2016_01_18_meoh_models (marichards/methanococcus): Coenzyme B Biosynthesis
Organism: an organism or community that the file does not name
17 reactions and 4 genes.

reaction | equation | compartment | EC | gene rule | PMID
alpha-ketoglutarate:CoA ligase | Acetyl-CoA + 2-Oxoglutarate <=> H+ + CoA + trans-homoaconitate | cytosol | 4.1.3.- | mmp0153 | -
trans-homoaconitate hydrolase | H2O + trans-homoaconitate <=> S-homocitrate | cytosol | - | - | -
(S)-homocitrate dehydratase | S-homocitrate <=> H2O + cis-Homoaconitate | cytosol | - | - | -
cis-homoaconitate hydrolase | H2O + cis-Homoaconitate <=> threo-isohomocitrate | cytosol | - | mmp1480 and mmp0381 | -
threo-isohomocitrate dehydrogenase | NAD + threo-isohomocitrate <=> CO2 + NADH + 2-oxohexanedioic acid | cytosol | - | mmp0880 | -
alpha-ketoadipate:CoA ligase | Acetyl-CoA + H2O + 2-oxohexanedioic acid <=> H+ + CoA + (R)-(homo)2citrate | cytosol | - | mmp0153 | -
(R)-(homo)2citrate dehydratase | (R)-(homo)2citrate <=> H2O + cis-(homo)2aconitate | cytosol | 4.2.1.114 | mmp1480 and mmp0381 | -
cis-(homo)2aconitate hydrolase | H2O + cis-(homo)2aconitate <=> (-)threo-iso(homo)2citrate | cytosol | 4.2.1.114 | mmp1480 and mmp0381 | -
threo-iso(homo)2citrate dehydrogenase | NAD + (-)threo-iso(homo)2citrate <=> CO2 + NADH + 2-oxoheptanedioic acid | cytosol | - | mmp0880 | -
alpha-ketopimelate:CoA ligase | Acetyl-CoA + H2O + 2-oxoheptanedioic acid <=> H+ + CoA + (R)-(homo)3citrate | cytosol | - | mmp0153 | -
(R)-(homo)3citrate dehydratase | (R)-(homo)3citrate <=> H2O + cis-(homo)3aconitate | cytosol | 4.2.1.114 | mmp1480 and mmp0381 | -
cis-(homo)3aconitate hydrolase | H2O + cis-(homo)3aconitate <=> (-)threo-iso(homo)3citrate | cytosol | 4.2.1.114 | mmp1480 and mmp0381 | -
threo-iso(homo)3citrate dehydrogenase | NAD + (-)threo-iso(homo)3citrate <=> CO2 + NADH + 2-Oxosuberate | cytosol | - | mmp0880 | -
rxn11855 | H+ + 2-Oxosuberate <=> CO2 + 7-oxoheptanoic acid | cytosol | - | - | -
7-mercaptoheptanoate synthase | H+ + NADH + L-Cysteine + 7-oxoheptanoic acid <=> NAD + L-Serine + 7-mercaptoheptanoic acid | cytosol | - | - | -
7-mercaptoheptanoylthreonine synthase | L-Threonine + ATP + 7-mercaptoheptanoic acid <=> H+ + Phosphate + ADP + 7-mercaptoheptanoylthreonine | cytosol | - | - | -
Coenzyme B synthase | ATP + 7-mercaptoheptanoylthreonine <=> ADP + HTP | cytosol | 2.7.1.- | - | -

Genes: mmp0153, mmp1480, mmp0381, mmp0880